Alternate Carbon and Nitrogen source, D Amino acids Metabolism in an organism or community that the file does not name
Subsystem of AA7 (Toepfer-Lab/C7-maize-syncom), a genome-scale metabolic model of an organism or community that the file does not name. It holds 8 reactions and 4 genes.
The model file names no subsystems; reactions are grouped by the subsystem or pathway that their identifiers have in BiGG, VMH, KEGG or MetaCyc, so a group may be only a fragment of its pathway.

1. D Amino acid dehydrogenase  val D (DAAD12)
   FAD + H2O + D Valine + 2 H+ → 3-Methyl-2-oxobutanoate + FADH2 + Ammonium  (cytosol)
   Genes: WP_079227193.1 or WP_079229093.1 or WP_079230339.1

2. D Amino acid dehydrogenase  arg D (DAAD2)
   D-Arginine + FAD + H2O → 2-Oxoarginine + FADH2 + Ammonium  (cytosol)
   Genes: WP_079227193.1 or WP_079229093.1 or WP_079230339.1

3. D Amino acid dehydrogenase  D met (DAAD4)
   FAD + H2O + D-Methionine → 2-keto-4-methylthiobutyrate + FADH2 + Ammonium  (cytosol)
   Genes: WP_079227193.1 or WP_079229093.1 or WP_079230339.1

4. D Amino acid dehydrogenase  orn D (DAAD5)
   FAD + H2O + D-Ornithine → 5-Amino-2-oxopentanoate + FADH2 + Ammonium  (cytosol)
   Genes: WP_079227193.1 or WP_079229093.1 or WP_079230339.1

5. D Amino acid dehydrogenase  pro D (DAAD7)
   FAD + D-Proline → 1-Pyrroline-2-carboxylate + FADH2  (cytosol)
   Genes: WP_079227193.1 or WP_079229093.1 or WP_079230339.1

6. Delta1 piperideine 2 carboxylate reductase (1P2CBXLR)
   1-Pyrroline-2-carboxylate + 2 H+ + NADPH → NADP+ + L-Proline  (cytosol)
   Genes: WP_079228361.1

7. D Amino acid dehydrogenase  ser D (DAAD8)
   FAD + H2O + D-Serine → FADH2 + Hydroxypyruvate + Ammonium  (cytosol)
   Genes: WP_079229093.1 or WP_079230339.1

8. Cysteine racemase (DLCYSR)
   L-Cysteine ⇌ D-Cysteine  (cytosol)